Reactions with no subsystem in an organism or community that the file does not name (part 7 of 14)
Subsystem of pairedModel_1A01_Kbase.sbml_6B07_Kbase (ashi198/FBA_analysis), a genome-scale metabolic model of an organism or community that the file does not name. It holds 2108 reactions.

- Glucose 1 phosphate <=> D glucose 6 phosphate in the cytosol_0. alpha D Glucose 1 phosphate 1 6 phosphomutase, no gene assigned. PROTEIN_ASSOCIATION:1A01.fsa_assembly.RAST.CDS.1636
- NADP + D glucose 6 phosphate => H plus + NADPH + 6 phospho D glucono 1 5 lactone in the cytosol_0. D glucose 6 phosphate NADP plus 1 oxidoreductase, no gene assigned. PROTEIN_ASSOCIATION:1A01.fsa_assembly.RAST.CDS.2217
- H2O + 6 phospho D glucono 1 5 lactone => H plus + 6 Phospho D gluconate in the cytosol_0. 6 Phospho D glucono 1 5 lactone lactonohydrolase, no gene assigned. PROTEIN_ASSOCIATION:1A01.fsa_assembly.RAST.CDS.2218
- H2O + Arbutin 6P <=> D glucose 6 phosphate + Quinol in the cytosol_0. Arbutin 6 phosphate glucohydrolase, no gene assigned. PROTEIN_ASSOCIATION:(1A01.fsa_assembly.RAST.CDS.4430 or 1A01.fsa_assembly.RAST.CDS.3775)
- Phosphate + Maltohexaose <=> Maltopentaose + Glucose 1 phosphate in the cytosol_0. Maltodextrin phosphorylase maltohexaose, no gene assigned. PROTEIN_ASSOCIATION:1A01.fsa_assembly.RAST.CDS.4320
- Phosphate + Maltotetraose => Glucose 1 phosphate + Amylotriose in the cytosol_0. maltodextrin phosphorylase, no gene assigned. PROTEIN_ASSOCIATION:1A01.fsa_assembly.RAST.CDS.4320
- beta D Glucose 1 phosphate <=> beta D Glucose 6 phosphate in the cytosol_0. beta D Glucose 1 phosphate 1 6 phosphomutase, no gene assigned. PROTEIN_ASSOCIATION:1A01.fsa_assembly.RAST.CDS.2162
- H2O + Bis5 adenosyl pentaphosphate <=> ATP + ADP in the cytosol_0. P1 P5 bis5 adenosylpentaphosphate nucleotidohydrolase ATP forming, no gene assigned. PROTEIN_ASSOCIATION:1A01.fsa_assembly.RAST.CDS.4991
- PPi + H2O => H plus + 2 Phosphate in the cytosol_0. diphosphate phosphohydrolase, no gene assigned. PROTEIN_ASSOCIATION:((1A01.fsa_assembly.RAST.CDS.3933 or 1A01.fsa_assembly.RAST.CDS.3801) or 1A01.fsa_assembly.RAST.CDS.2794)
- 8 methyl 3 hydroxy decanoyl ACP <=> H2O + 8 methyl trans dec 2 enoyl ACP in the cytosol_0. 8 methyl 3 hydroxy decanoyl ACP hydro lyase, no gene assigned. PROTEIN_ASSOCIATION:1A01.fsa_assembly.RAST.CDS.200
- ATP + 1 2 Diacyl sn glycerol ditetradec 7 enoyl => ADP + 1 2 ditetradec 7 enoyl sn glycerol 3 phosphate in the cytosol_0. diacylglycerol kinase n C14 1, no gene assigned. PROTEIN_ASSOCIATION:1A01.fsa_assembly.RAST.CDS.3484
- H2O + XTP => PPi + 2 H plus + XMP in the cytosol_0. XTP pyrophosphohydrolase, no gene assigned. PROTEIN_ASSOCIATION:1A01.fsa_assembly.RAST.CDS.1224
- ATP + 1 2 Dianteisoheptadecanoyl sn glycerol <=> ADP + 1 2 dianteisoheptadecanoyl sn glycerol 3 phosphate in the cytosol_0. anteisoheptadecanoyl Diacylglycerol kinase, no gene assigned. PROTEIN_ASSOCIATION:1A01.fsa_assembly.RAST.CDS.3484
- 5 methyl 3 hydroxy hexanoyl ACP <=> H2O + 5 methyl trans hex 2 enoyl ACP in the cytosol_0. 5 methyl 3 hydroxy hexanoyl ACP hydro lyase, no gene assigned. PROTEIN_ASSOCIATION:(1A01.fsa_assembly.RAST.CDS.200 or 1A01.fsa_assembly.RAST.CDS.1548)
- ATP + Shikimate => H plus + ADP + 3 phosphoshikimate in the cytosol_0. ATP shikimate 3 phosphotransferase, no gene assigned. PROTEIN_ASSOCIATION:1A01.fsa_assembly.RAST.CDS.2373
- H2O + Salicin 6P => beta D Glucose 6 phosphate + Saligenin in the cytosol_0. Salicin 6 phosphate glucohydrolase, no gene assigned. PROTEIN_ASSOCIATION:(1A01.fsa_assembly.RAST.CDS.3775 or 1A01.fsa_assembly.RAST.CDS.4430)
- 7 methyl 3 hydroxy octanoyl ACP <=> H2O + 7 methyl trans oct 2 enoyl ACP in the cytosol_0. 7 methyl 3 hydroxy octanoyl ACP hydro lyase, no gene assigned. PROTEIN_ASSOCIATION:(1A01.fsa_assembly.RAST.CDS.200 or 1A01.fsa_assembly.RAST.CDS.1548)
- H2O + Inositol 1 phosphate => Phosphate + L Inositol in the cytosol_0. 1D myo Inositol 1 phosphate phosphohydrolase, no gene assigned. PROTEIN_ASSOCIATION:1A01.fsa_assembly.RAST.CDS.4059
- L Sorbose + Protein N pros phosphohistidine <=> L Sorbose 1P + Protein histidine in the cytosol_0. Protein Npai phosphohistidine sugar Npai phosphotransferase, no gene assigned. PROTEIN_ASSOCIATION:1A01.fsa_assembly.RAST.CDS.3024
- Protein N pros phosphohistidine + Dulcose <=> Protein histidine + Galactitol 1 phosphate in the cytosol_0. Protein Npai phosphohistidine sugar Npai phosphotransferase, no gene assigned. PROTEIN_ASSOCIATION:((1A01.fsa_assembly.RAST.CDS.4481 or 1A01.fsa_assembly.RAST.CDS.846) or (1A01.fsa_assembly.RAST.CDS.3021 or 1A01.fsa_assembly.RAST.CDS.848))
- ATP + D fructose 1 phosphate => H plus + ADP + D fructose 1 6 bisphosphate in the cytosol_0. ATP D fructose 1 phosphate 6 phosphotransferase, no gene assigned. PROTEIN_ASSOCIATION:1A01.fsa_assembly.RAST.CDS.1026
- H2O + D fructose 1 6 bisphosphate => Phosphate + D fructose 6 phosphate in the cytosol_0. D Fructose 1 6 bisphosphate 1 phosphohydrolase, no gene assigned. PROTEIN_ASSOCIATION:(1A01.fsa_assembly.RAST.CDS.2339 or 1A01.fsa_assembly.RAST.CDS.2470)
- H2O + Lauroyl CoA => H plus + CoA + ddca in the cytosol_0. lauroyl CoA hydrolase, no gene assigned. PROTEIN_ASSOCIATION:1A01.fsa_assembly.RAST.CDS.3740
- H2O + L histidinol phosphate => Phosphate + L Histidinol in the cytosol_0. L Histidinol phosphate phosphohydrolase, no gene assigned. PROTEIN_ASSOCIATION:1A01.fsa_assembly.RAST.CDS.3911
- ATP + H2O + Selenomethionine => PPi + H plus + Phosphate + Se Adenosylselenomethionine in the cytosol_0. ATP L selenomethione S adenosyltransferase, no gene assigned. PROTEIN_ASSOCIATION:1A01.fsa_assembly.RAST.CDS.1240
- R 3 Hydroxybutanoyl acyl carrier protein <=> H2O + But 2 enoyl acyl carrier protein in the cytosol_0. 3R 3 Hydroxybutanoyl acyl carrier protein hydro lyase, no gene assigned. PROTEIN_ASSOCIATION:(1A01.fsa_assembly.RAST.CDS.1548 or 1A01.fsa_assembly.RAST.CDS.200)
- R 3 Hydroxyacyl acyl carrier protein <=> H2O + But 2 enoyl acyl carrier protein in the cytosol_0. 3 hydroxyacyl acyl carrier protein dehydratase n C4 0, no gene assigned. PROTEIN_ASSOCIATION:1A01.fsa_assembly.RAST.CDS.200
- H2O + gly pro L => Glycine + L Proline in the cytosol_0. methionyl aminopeptidase, no gene assigned. PROTEIN_ASSOCIATION:(1A01.fsa_assembly.RAST.CDS.1536 or 1A01.fsa_assembly.RAST.CDS.2511 or 1A01.fsa_assembly.RAST.CDS.3409 or 1A01.fsa_assembly.RAST.CDS.210 or 1A01.fsa_assembly.RAST.CDS.2398 or 1A01.fsa_assembly.RAST.CDS.4069 or 1A01.fsa_assembly.RAST.CDS.2398)
- FAD + L Proline <=> FADH2 + 1 Pyrroline 5 carboxylate in the cytosol_0. Proline dehydrogenase, no gene assigned. PROTEIN_ASSOCIATION:1A01.fsa_assembly.RAST.CDS.3314
- ATP + L Proline + tRNAPro => PPi + 2 H plus + AMP + L Prolyl tRNAPro in the cytosol_0. L proline tRNAPro ligase AMP forming, no gene assigned. PROTEIN_ASSOCIATION:1A01.fsa_assembly.RAST.CDS.1521
- Ubiquinone 8 + L Proline => H plus + Ubiquinol 8 + 1 Pyrroline 5 carboxylate in the cytosol_0. proline oxidase, no gene assigned. PROTEIN_ASSOCIATION:1A01.fsa_assembly.RAST.CDS.3314
- ATP + CoA + fa4 => PPi + AMP + fa4coa in the cytosol_0. FACOAL150anteiso, no gene assigned. PROTEIN_ASSOCIATION:(1A01.fsa_assembly.RAST.CDS.1423 or 1A01.fsa_assembly.RAST.CDS.4548 or 1A01.fsa_assembly.RAST.CDS.4972 or 1A01.fsa_assembly.RAST.CDS.1665)
- H2O + N Acetyl D glucosamineanhydrousN Acetylmuramyl tetrapeptide <=> N Acetyl D glucosamine + 1 6 anhydrous N Acetylmuramyl tetrapeptide in the cytosol_0. N Acetyl D glucosamineanhydrousN Acetylmuramyl tetrapeptide beta 1 4 N acetylglucosaminidase, no gene assigned. PROTEIN_ASSOCIATION:(1A01.fsa_assembly.RAST.CDS.1354 or 1A01.fsa_assembly.RAST.CDS.4831 or 1A01.fsa_assembly.RAST.CDS.3385 or 1A01.fsa_assembly.RAST.CDS.3580 or 1A01.fsa_assembly.RAST.CDS.2152)
- ATP + N Acetyl D glucosamine => H plus + ADP + N Acetyl D glucosamine 6 phosphate in the cytosol_0. ATP N acetyl D glucosamine 6 phosphotransferase, no gene assigned. PROTEIN_ASSOCIATION:1A01.fsa_assembly.RAST.CDS.117
- H2O + 1 6 anhydrous N Acetylmuramyl tetrapeptide <=> L alanine D glutamate meso 2 6 diaminoheptanedioate D alanine + 1 6 anhydrous N Acetylmuramate in the cytosol_0. anhydrous N Acetylmuramyl tetrapeptide amidase, no gene assigned. PROTEIN_ASSOCIATION:(1A01.fsa_assembly.RAST.CDS.4607 or 1A01.fsa_assembly.RAST.CDS.1324)
- ATP + UDP MurNAc + L alanine D glutamate meso 2 6 diaminoheptanedioate D alanine => H plus + ADP + Phosphate + UDP N acetylmuramoyl L alanyl D gamma glutamyl meso 2 6 diaminopimelate D alanine in the cytosol_0. UDP N acetylmuramate L alanyl gamma D glutamyl meso diaminopimelate D alanine ligase, no gene assigned. PROTEIN_ASSOCIATION:1A01.fsa_assembly.RAST.CDS.2471
- H2O + N Acetyl D glucosamineanhydrousN Acetylmuramyl tetrapeptide <=> L alanine D glutamate meso 2 6 diaminoheptanedioate D alanine + N Acetyl D glucosamineanhydrousN Acetylmuramic acid in the cytosol_0. N Acetyl D glucosamineanhydrousN Acetylmuramyl tetrapeptide amidase periplasm, no gene assigned. PROTEIN_ASSOCIATION:(1A01.fsa_assembly.RAST.CDS.4607 or 1A01.fsa_assembly.RAST.CDS.1324)
- H2O + N Acetyl D glucosamineanhydrousN Acetylmuramyl tripeptide <=> L alanine D glutamate meso 2 6 diaminoheptanedioate + N Acetyl D glucosamineanhydrousN Acetylmuramic acid in the cytosol_0. N Acetyl D glucosamineanhydrousN Acetylmuramyl tripeptide amidase periplasm, no gene assigned. PROTEIN_ASSOCIATION:(1A01.fsa_assembly.RAST.CDS.4607 or 1A01.fsa_assembly.RAST.CDS.1324)
- H2O + 1 6 anhydrous N Acetylmuramyl tripeptide <=> 1 6 anhydrous N Acetylmuramate + L alanine D glutamate meso 2 6 diaminoheptanedioate in the cytosol_0. anhydrous N Acetylmuramyl tripeptide amidase, no gene assigned. PROTEIN_ASSOCIATION:(1A01.fsa_assembly.RAST.CDS.4607 or 1A01.fsa_assembly.RAST.CDS.1324)
- ATP + H2O + 1 6 anhydrous N Acetylmuramate => ADP + MurNAc 6 phosphate in the cytosol_0. 1 6 anhydrous N Acetylmuramate kinase, no gene assigned. PROTEIN_ASSOCIATION:1A01.fsa_assembly.RAST.CDS.4832
- 3 H2O + GTP => PPi + 3 H plus + Formate + 2 5 Diamino 6 5 phosphoribosylamino 4 pyrimidineone in the cytosol_0. GTP 7 8 8 9 dihydrolase diphosphate forming, no gene assigned. PROTEIN_ASSOCIATION:(1A01.fsa_assembly.RAST.CDS.2034 or 1A01.fsa_assembly.RAST.CDS.3291 or 1A01.fsa_assembly.RAST.CDS.1482)
- HMA <=> H2O + 2E Tetradecenoyl acp in the cytosol_0. 3R 3 Hydroxypalmitoyl acyl carrier protein hydro lyase, no gene assigned. PROTEIN_ASSOCIATION:1A01.fsa_assembly.RAST.CDS.200
- ATP + 1 2 Diisopentadecanoyl sn glycerol <=> ADP + 1 2 diisopentadecanoyl sn glycerol 3 phosphate in the cytosol_0. isopentadecanoyl Diacylglycerol kinase, no gene assigned. PROTEIN_ASSOCIATION:1A01.fsa_assembly.RAST.CDS.3484
- H2O + Glycerophosphocholine => H plus + Glycerol 3 phosphate + Choline in the cytosol_0. sn Glycero 3 phosphocholine glycerophosphohydrolase, no gene assigned. PROTEIN_ASSOCIATION:(1A01.fsa_assembly.RAST.CDS.808 or 1A01.fsa_assembly.RAST.CDS.1066 or 1A01.fsa_assembly.RAST.CDS.1958 or 1A01.fsa_assembly.RAST.CDS.4293)
- ATP + 1 2 Diacyl sn glycerol dihexadecanoyl => ADP + 1 2 dihexadecanoyl sn glycerol 3 phosphate in the cytosol_0. diacylglycerol kinase n C16 0, no gene assigned. PROTEIN_ASSOCIATION:1A01.fsa_assembly.RAST.CDS.3484
- H2O + O2 + Aminoacetone => NH3 + H2O2 + 2 Oxopropanal in the cytosol_0. aminoacetone oxygen oxidoreductasedeaminating, no gene assigned. PROTEIN_ASSOCIATION:1A01.fsa_assembly.RAST.CDS.3231
- ATP + NH3 + Undecaprenyl diphospho N acetylmuramoyl N acetylglucosamine L alanyl D glutamyl L lysyl D alanyl D alanine => H plus + ADP + Phosphate + Undecaprenyl diphospho N acetylmuramoyl N acetylglucosamine L alanyl D glutaminyl L lysyl D alanyl D alanine in the cytosol_0. Undecaprenyl diphospho N acetylmuramoyl N acetylglucosamine, no gene assigned. PROTEIN_ASSOCIATION:1A01.fsa_assembly.RAST.CDS.659
- 2 5 Aminolevulinate => H plus + 2 H2O + Porphobilinogen in the cytosol_0. 5 aminolevulinate hydro lyase adding 5 aminolevulinate and cyclizing porphobilinogen forming, no gene assigned. PROTEIN_ASSOCIATION:1A01.fsa_assembly.RAST.CDS.645
- H2O + 4 Porphobilinogen => 4 NH3 + Hydroxymethylbilane in the cytosol_0. porphobilinogen 4 2 carboxyethyl 3 carboxymethylpyrrol 2 ylmethyltransferase hydrolysing, no gene assigned. PROTEIN_ASSOCIATION:1A01.fsa_assembly.RAST.CDS.5046
- Hydroxymethylbilane <=> H2O + UroporphyrinogenIII in the cytosol_0. Hydroxymethylbilane hydro lyasecyclizing, no gene assigned. PROTEIN_ASSOCIATION:1A01.fsa_assembly.RAST.CDS.5047
- 11 methyl 3 hydroxy dodecanoyl ACP <=> H2O + 11 methyl trans dodec 2 enoyl ACP in the cytosol_0. 11 methyl 3 hydroxy dodecanoyl ACP hydro lyase, no gene assigned. PROTEIN_ASSOCIATION:(1A01.fsa_assembly.RAST.CDS.200 or 1A01.fsa_assembly.RAST.CDS.1548)
- 6 methyl 3 hydroxy octanoyl ACP <=> H2O + 6 methyl trans oct 2 enoyl ACP in the cytosol_0. 6 methyl 3 hydroxy octanoyl ACP hydro lyase, no gene assigned. PROTEIN_ASSOCIATION:1A01.fsa_assembly.RAST.CDS.200
- 5 Carboxymethyl 2 hydroxymuconate <=> 5 Carboxy 2 oxohept 3 enedioate in the cytosol_0. 5 Carboxymethyl 2 hydroxymuconate delta2 delta4 2 oxo delta3 isomerase, no gene assigned. PROTEIN_ASSOCIATION:1A01.fsa_assembly.RAST.CDS.2335
- H2O + 2 3 Cyclic CMP => H plus + 3 CMP in the cytosol_0. 2 3 Cyclic CMP 3 nucleotidohydrolase, no gene assigned. PROTEIN_ASSOCIATION:1A01.fsa_assembly.RAST.CDS.2451
- R 3 hydroxy cis dodec 5 enoyl acyl carrier protein <=> H2O + trans 3 cis 5 dodecenoyl acyl carrier protein in the cytosol_0. 3 hydroxyacyl acyl carrier protein dehydratase n C12 1, no gene assigned. PROTEIN_ASSOCIATION:(1A01.fsa_assembly.RAST.CDS.200 or 1A01.fsa_assembly.RAST.CDS.1548)
- ATP + GDP <=> ADP + GTP in the cytosol_0. ATP GDP phosphotransferase, no gene assigned. PROTEIN_ASSOCIATION:1A01.fsa_assembly.RAST.CDS.4070
- ATP + Lipoate => PPi + Lipoyl AMP in the cytosol_0. ATP lipoate adenylyltransferase, no gene assigned. PROTEIN_ASSOCIATION:1A01.fsa_assembly.RAST.CDS.4444
- H2O + AMP => Phosphate + Adenosine in the cytosol_0. Adenosine 5 monophosphate phosphohydrolase, no gene assigned. PROTEIN_ASSOCIATION:((1A01.fsa_assembly.RAST.CDS.4465 or 1A01.fsa_assembly.RAST.CDS.4431 or 1A01.fsa_assembly.RAST.CDS.4148 or 1A01.fsa_assembly.RAST.CDS.3567) or 1A01.fsa_assembly.RAST.CDS.1283)
- R 3 hydroxy cis vacc 11 enoyl acyl carrier protein <=> H2O + trans 3 cis 11 vacceoyl acyl carrier protein in the cytosol_0. 3 hydroxyacyl acyl carrier protein dehydratase n C18 1, no gene assigned. PROTEIN_ASSOCIATION:1A01.fsa_assembly.RAST.CDS.200
- O2 + H2O2 => 2 H plus + 2 O2 in the cytosol_0. superoxide superoxide oxidoreductase, no gene assigned. PROTEIN_ASSOCIATION:(1A01.fsa_assembly.RAST.CDS.1738 or 1A01.fsa_assembly.RAST.CDS.2328)
- 14 methyl 3 hydroxy hexa decanoyl ACP <=> H2O + 14 methyl trans hexa dec 2 enoyl ACP in the cytosol_0. 14 methyl 3 hydroxy hexa decanoyl ACP hydro lyase, no gene assigned. PROTEIN_ASSOCIATION:(1A01.fsa_assembly.RAST.CDS.200 or 1A01.fsa_assembly.RAST.CDS.1548)
- H2O + GTP => H plus + Formate + 7 8 Dihydroneopterin 3 triphosphate in the cytosol_0. GTP 7 8 8 9 dihydrolase, no gene assigned. PROTEIN_ASSOCIATION:(1A01.fsa_assembly.RAST.CDS.360 or 1A01.fsa_assembly.RAST.CDS.4116 or 1A01.fsa_assembly.RAST.CDS.2715)
- 3 H2O + 7 8 Dihydroneopterin 3 triphosphate => 3 H plus + 3 Phosphate + Dihydroneopterin in the cytosol_0. 2 Amino 4 hydroxy 6 erythro 1 2 3 trihydroxypropyl dihydropteridine triphosphate phosphohydrolase alkaline optimum, no gene assigned. PROTEIN_ASSOCIATION:(1A01.fsa_assembly.RAST.CDS.4282 or 1A01.fsa_assembly.RAST.CDS.1704 or 1A01.fsa_assembly.RAST.CDS.1147)
- Dihydroneopterin <=> Glycolaldehyde + 6 hydroxymethyl dihydropterin in the cytosol_0. 2 amino 4 hydroxy 6 D erythro 1 2 3 trihydroxypropyl 7 8 dihydropteridine glycolaldehyde lyase, no gene assigned. PROTEIN_ASSOCIATION:1A01.fsa_assembly.RAST.CDS.4955
- ATP + 6 hydroxymethyl dihydropterin => 2 Amino 4 hydroxy 6 hydroxymethyl 7 8 dihydropteridinediphosphate + H plus + AMP in the cytosol_0. ATP 2 amino 4 hydroxy 6 hydroxymethyl 7 8 dihydropteridine 6 pyrophosphotransferase, no gene assigned. PROTEIN_ASSOCIATION:(1A01.fsa_assembly.RAST.CDS.362 or 1A01.fsa_assembly.RAST.CDS.1337 or 1A01.fsa_assembly.RAST.CDS.4954)
- H2O + NAD + Aminoacetaldehyde => 2 H plus + Glycine + NADH in the cytosol_0. aldehyde dehydrogenase aminoacetaldehyde NAD, no gene assigned. PROTEIN_ASSOCIATION:(1A01.fsa_assembly.RAST.CDS.3045 or 1A01.fsa_assembly.RAST.CDS.3417 or 1A01.fsa_assembly.RAST.CDS.2107 or 1A01.fsa_assembly.RAST.CDS.3015)
- 2 Oxo 6 aminocaproate => H plus + H2O + delta1 Piperideine 2 carboxylate in the cytosol_0. R04175, no gene assigned. PROTEIN_ASSOCIATION:Unknown
- CMP + H2O => Phosphate + Cytidine in the cytosol_0. Cytidine 5 monophosphate phosphohydrolase, no gene assigned. PROTEIN_ASSOCIATION:((1A01.fsa_assembly.RAST.CDS.3567 or 1A01.fsa_assembly.RAST.CDS.4148 or 1A01.fsa_assembly.RAST.CDS.4431 or 1A01.fsa_assembly.RAST.CDS.4465) or 1A01.fsa_assembly.RAST.CDS.1283 or (1A01.fsa_assembly.RAST.CDS.5058 or 1A01.fsa_assembly.RAST.CDS.4040))
- GTP + Cytidine => H plus + CMP + GDP in the cytosol_0. GTP cytidine 5 phosphotransferase, no gene assigned. PROTEIN_ASSOCIATION:1A01.fsa_assembly.RAST.CDS.1781
- ATP + Cytidine => H plus + ADP + CMP in the cytosol_0. ATP cytidine 5 phosphotransferase, no gene assigned. PROTEIN_ASSOCIATION:1A01.fsa_assembly.RAST.CDS.1781
- Cytidine + UTP => H plus + CMP + UDP in the cytosol_0. UTP cytidine 5 phosphotransferase, no gene assigned. PROTEIN_ASSOCIATION:1A01.fsa_assembly.RAST.CDS.1781
- H2O + Ala Leu => L Alanine + L Leucine in the cytosol_0. RXN0 6979c, no gene assigned. PROTEIN_ASSOCIATION:(1A01.fsa_assembly.RAST.CDS.1536 or 1A01.fsa_assembly.RAST.CDS.2511 or 1A01.fsa_assembly.RAST.CDS.3409 or 1A01.fsa_assembly.RAST.CDS.210 or 1A01.fsa_assembly.RAST.CDS.2398 or 1A01.fsa_assembly.RAST.CDS.4069 or 1A01.fsa_assembly.RAST.CDS.2398)
- H2O + 2 3 Cyclic UMP => H plus + 3 UMP in the cytosol_0. 2 3 Cyclic UMP 3 nucleotidohydrolase, no gene assigned. PROTEIN_ASSOCIATION:1A01.fsa_assembly.RAST.CDS.2451
- ATP + L Homoserine => H plus + ADP + O Phospho L homoserine in the cytosol_0. ATP L homoserine O phosphotransferase, no gene assigned. PROTEIN_ASSOCIATION:1A01.fsa_assembly.RAST.CDS.4878
- H2O + O Phospho L homoserine => Phosphate + L Threonine in the cytosol_0. O phospho L homoserine phosphate lyase adding waterL threonine forming, no gene assigned. PROTEIN_ASSOCIATION:1A01.fsa_assembly.RAST.CDS.4877
- L 2 Amino 6 oxopimelate => H plus + H2O + tetrahydrodipicolinate in the cytosol_0. R04336, no gene assigned. PROTEIN_ASSOCIATION:Unknown
- H2O + Inositol 3 phosphate => Phosphate + L Inositol in the cytosol_0. 1D myo Inositol 3 phosphate phosphohydrolase, no gene assigned. PROTEIN_ASSOCIATION:1A01.fsa_assembly.RAST.CDS.4059
- D Galacturonate <=> D Tagaturonate in the cytosol_0. D Galacturonate aldose ketose isomerase, no gene assigned. PROTEIN_ASSOCIATION:1A01.fsa_assembly.RAST.CDS.3458
- galacturonate <=> D Tagaturonate in the cytosol_0. D Galacturonate aldose ketose isomerase, no gene assigned. PROTEIN_ASSOCIATION:1A01.fsa_assembly.RAST.CDS.3458
- 15 methyl 3 hydroxy hexa decanoyl ACP <=> H2O + 15 methyl trans hexa dec 2 enoyl ACP in the cytosol_0. 15 methyl 3 hydroxy hexa decanoyl ACP hydro lyase, no gene assigned. PROTEIN_ASSOCIATION:(1A01.fsa_assembly.RAST.CDS.200 or 1A01.fsa_assembly.RAST.CDS.1548)
- ATP + CoA + fa12 => PPi + AMP + fa12coa in the cytosol_0. FACOAL170anteiso, no gene assigned. PROTEIN_ASSOCIATION:(1A01.fsa_assembly.RAST.CDS.1423 or 1A01.fsa_assembly.RAST.CDS.4548 or 1A01.fsa_assembly.RAST.CDS.4972 or 1A01.fsa_assembly.RAST.CDS.1665)
- H2O + 2 Hydroxy 6 oxonona 2 4 diene 1 9 dioate => H plus + Succinate + Oxopent 4 enoate in the cytosol_0. 2 Hydroxy 6 oxonona 2 4 diene 1 9 dioate succinylhydrolase, no gene assigned. PROTEIN_ASSOCIATION:1A01.fsa_assembly.RAST.CDS.1193
- H2O + Oxopent 4 enoate => 4 Hydroxy 2 oxovalerate in the cytosol_0. R02601, no gene assigned. PROTEIN_ASSOCIATION:(1A01.fsa_assembly.RAST.CDS.821 or 1A01.fsa_assembly.RAST.CDS.898)
- H2O + AppppA => 2 ADP in the cytosol_0. P1 P4 bis5 adenosyl tetraphosphate nucleotidebisphosphohydrolase, no gene assigned. PROTEIN_ASSOCIATION:1A01.fsa_assembly.RAST.CDS.4991
- H2O + Tetradecenoyl CoA => 2 H plus + CoA + tetradecenoate in the cytosol_0. fatty acid CoA thioesterase tetradecenoate, no gene assigned. PROTEIN_ASSOCIATION:1A01.fsa_assembly.RAST.CDS.3740
- R 3 hydroxy cis palm 9 eoyl acyl carrier protein <=> H2O + trans 3 cis 9 palmitoleoyl acyl carrier protein in the cytosol_0. 3 hydroxyacyl acyl carrier protein dehydratase n C16 1, no gene assigned. PROTEIN_ASSOCIATION:1A01.fsa_assembly.RAST.CDS.200
- ATP + Phosphate <=> PPi + ADP in the cytosol_0. polyphosphate kinase, no gene assigned. PROTEIN_ASSOCIATION:1A01.fsa_assembly.RAST.CDS.4041
- ATP + D Ribose => H plus + ADP + ribose 5 phosphate in the cytosol_0. ATP D ribose 5 phosphotransferase, no gene assigned. PROTEIN_ASSOCIATION:1A01.fsa_assembly.RAST.CDS.1049
- 2 H2O + O2 => 2 H2O2 in the cytosol_0. hydrogen peroxide hydrogen peroxide oxidoreductase, no gene assigned. PROTEIN_ASSOCIATION:1A01.fsa_assembly.RAST.CDS.4355
- H2O + NAD + Imidazole acetaldehyde => 2 H plus + NADH + 4 Imidazoleacetate in the cytosol_0. Imidazole acetaldehyde NAD plus oxidoreductase, no gene assigned. PROTEIN_ASSOCIATION:(1A01.fsa_assembly.RAST.CDS.2107 or 1A01.fsa_assembly.RAST.CDS.3417 or 1A01.fsa_assembly.RAST.CDS.3045 or 1A01.fsa_assembly.RAST.CDS.3015)
- ATP + 1 2 Diisohexadecanoyl sn glycerol => ADP + 1 2 diisohexadecanoyl sn glycerol 3 phosphate in the cytosol_0. isohexadecanoyl Diacylglycerol kinase, no gene assigned. PROTEIN_ASSOCIATION:1A01.fsa_assembly.RAST.CDS.3484
- H2O + 2 Acyl sn glycero 3 phosphoglycerol tetradec 7 enoyl => H plus + tetradecenoate + Glycerophosphoglycerol in the cytosol_0. Lysophospholipase L2 2 acylglycerophosphoglycerol n C14 1, no gene assigned. PROTEIN_ASSOCIATION:(1A01.fsa_assembly.RAST.CDS.878 or 1A01.fsa_assembly.RAST.CDS.4219)
- ATP [cytosol_0] + H2O [cytosol_0] + 2 Citrate [extracellular space] + fe3 [extracellular space] => H plus [cytosol_0] + ADP [cytosol_0] + Phosphate [cytosol_0] + 2 Citrate [cytosol_0] + fe3 [cytosol_0]. iron III dicitrate transport via ABC system, no gene assigned. PROTEIN_ASSOCIATION:1A01.fsa_assembly.RAST.CDS.5161
- ATP + 1 2 Diacyl sn glycerol dioctadecanoyl => ADP + 1 2 dioctadecanoyl sn glycerol 3 phosphate in the cytosol_0. diacylglycerol kinase n C18 0, no gene assigned. PROTEIN_ASSOCIATION:1A01.fsa_assembly.RAST.CDS.3484
- 2 ATP + H2O + CO2 + NH3 => 3 H plus + 2 ADP + Phosphate + Carbamoylphosphate in the cytosol_0. Carbon dioxide ammonia ligase ADP forming carbamate phosphorylating, no gene assigned. PROTEIN_ASSOCIATION:1A01.fsa_assembly.RAST.CDS.1277
- H2O + Arbutin 6P => beta D Glucose 6 phosphate + Quinol in the cytosol_0. Arbutin 6 phosphate glucohydrolase, no gene assigned. PROTEIN_ASSOCIATION:(1A01.fsa_assembly.RAST.CDS.4430 or 1A01.fsa_assembly.RAST.CDS.3775)
- H2O + 2 Hydroxy 6 ketononatrienedioate => H plus + Fumarate + Oxopent 4 enoate in the cytosol_0. R06789, no gene assigned. PROTEIN_ASSOCIATION:1A01.fsa_assembly.RAST.CDS.1193
- 2 3 Dihydroxy 3 methylvalerate => H2O + 3MOP in the cytosol_0. 2 3 Dihydroxy 3 methylpentanoate hydro lyase, no gene assigned. PROTEIN_ASSOCIATION:1A01.fsa_assembly.RAST.CDS.4742
- H2O + Inositol 4 phosphate => Phosphate + L Inositol in the cytosol_0. 1D myo Inositol 4 phosphate phosphohydrolase, no gene assigned. PROTEIN_ASSOCIATION:1A01.fsa_assembly.RAST.CDS.4059
- H2O + Methacrylyl CoA <=> S 3 Hydroxyisobutyryl CoA in the cytosol_0. S 3 Hydroxyisobutyryl CoA hydro lyase, no gene assigned. PROTEIN_ASSOCIATION:(1A01.fsa_assembly.RAST.CDS.2658 or 1A01.fsa_assembly.RAST.CDS.3679 or 1A01.fsa_assembly.RAST.CDS.4787)
- H2O + ADPribose => 2 H plus + AMP + ribose 5 phosphate in the cytosol_0. ADP ribose ribophosphohydrolase, no gene assigned. PROTEIN_ASSOCIATION:(1A01.fsa_assembly.RAST.CDS.4940 or 1A01.fsa_assembly.RAST.CDS.4589)
- 2 methyl 3 hydroxy butyryl CoA <=> H2O + Tiglyl CoA in the cytosol_0. 2S 3S 3 Hydroxy 2 methylbutanoyl CoA hydro liase, no gene assigned. PROTEIN_ASSOCIATION:(1A01.fsa_assembly.RAST.CDS.2658 or 1A01.fsa_assembly.RAST.CDS.4787 or 1A01.fsa_assembly.RAST.CDS.3679)
- 13 methyl 3 hydroxy tetra decanoyl ACP <=> H2O + 13 methyl trans tetra dec 2 enoyl ACP in the cytosol_0. 13 methyl 3 hydroxy tetra decanoyl ACP hydro lyase, no gene assigned. PROTEIN_ASSOCIATION:1A01.fsa_assembly.RAST.CDS.200
- H2O + Salicin 6P => Saligenin + D glucose 6 phosphate in the cytosol_0. 6 phospho beta glucosidase, no gene assigned. PROTEIN_ASSOCIATION:(1A01.fsa_assembly.RAST.CDS.3775 or 1A01.fsa_assembly.RAST.CDS.4430)
- H2O + phosphoserine => Phosphate + L Serine in the cytosol_0. O phospho L serine phosphohydrolase, no gene assigned. PROTEIN_ASSOCIATION:(1A01.fsa_assembly.RAST.CDS.3282 or 1A01.fsa_assembly.RAST.CDS.928 or 1A01.fsa_assembly.RAST.CDS.1411)
- ATP + 1 2 Diisoheptadecanoyl sn glycerol <=> ADP + 1 2 diisoheptadecanoyl sn glycerol 3 phosphate in the cytosol_0. isoheptadecanoyl Diacylglycerol kinase, no gene assigned. PROTEIN_ASSOCIATION:1A01.fsa_assembly.RAST.CDS.3484
- R 3 Hydroxyoctadecanoyl acyl carrierprotein <=> H2O + trans octadec 2 enoyl acyl carrier protein in the cytosol_0. 3 hydroxyacyl acyl carrier protein dehydratase n C18 0, no gene assigned. PROTEIN_ASSOCIATION:1A01.fsa_assembly.RAST.CDS.1548
- ATP + H2O + Co2 plus + Hydrogenobyrinate diamide => 2 H plus + ADP + Phosphate + CobIIyrinate diamide in the cytosol_0. hydrogenobyrinic acid a c diamide cobalt cobalt ligase ADP forming, no gene assigned. PROTEIN_ASSOCIATION:(1A01.fsa_assembly.RAST.CDS.2923 or 1A01.fsa_assembly.RAST.CDS.2924)
- Sedoheptulose7 phosphate <=> D Glycero D manno heptose7 phosphate in the cytosol_0. D glycero beta D manno heptose 7 phosphate aldose ketose isomerase, no gene assigned. PROTEIN_ASSOCIATION:1A01.fsa_assembly.RAST.CDS.1566
- ATP + D Glycero D manno heptose7 phosphate => H plus + ADP + D Glycero D manno heptose1 7 bisphosphate in the cytosol_0. ATP D glycero beta D manno heptose 7 phosphate 1 phosphotransferase, no gene assigned. PROTEIN_ASSOCIATION:(1A01.fsa_assembly.RAST.CDS.4942 or 1A01.fsa_assembly.RAST.CDS.4942)
- H2O + D Glycero D manno heptose1 7 bisphosphate => Phosphate + D Glycero D manno heptose1 phosphate in the cytosol_0. D glycero beta D manno heptose 1 7 bisphosphate 7 phosphohydrolase, no gene assigned. PROTEIN_ASSOCIATION:1A01.fsa_assembly.RAST.CDS.1510
- ATP + D Glycero D manno heptose1 phosphate => PPi + ADP D glycero D manno heptose in the cytosol_0. ATP D glycero beta D manno heptose 1 phosphate adenylyltransferase, no gene assigned. PROTEIN_ASSOCIATION:(1A01.fsa_assembly.RAST.CDS.4942 or 1A01.fsa_assembly.RAST.CDS.4942)
- 10 methyl 3 hydroxy dodecanoyl ACP <=> H2O + 10 methyl trans dodec 2 enoyl ACP in the cytosol_0. 10 methyl 3 hydroxy dodecanoyl ACP hydro lyase, no gene assigned. PROTEIN_ASSOCIATION:(1A01.fsa_assembly.RAST.CDS.200 or 1A01.fsa_assembly.RAST.CDS.1548)
- ATP + Sulfate => PPi + APS in the cytosol_0. ATP sulfate adenylyltransferase, no gene assigned. PROTEIN_ASSOCIATION:(1A01.fsa_assembly.RAST.CDS.2452 or 1A01.fsa_assembly.RAST.CDS.2453)
- D 3 Hydroxyhexanoyl acp <=> H2O + 2E Hexenoyl acp in the cytosol_0. 3R 3 Hydroxybutanoyl acyl carrier protein hydro lyase, no gene assigned. PROTEIN_ASSOCIATION:(1A01.fsa_assembly.RAST.CDS.200 or 1A01.fsa_assembly.RAST.CDS.1548)
- CoA + Propionyladenylate => H plus + AMP + Propionyl CoA in the cytosol_0. Propionyladenylate CoA propionyltransferase, no gene assigned. PROTEIN_ASSOCIATION:1A01.fsa_assembly.RAST.CDS.2303
- H2O + 5 Hydroxyisourate => H plus + CO2 + R Allantoin in the cytosol_0. R06063, no gene assigned. PROTEIN_ASSOCIATION:Unknown
- H2O + UppppU => H plus + UMP + UTP in the cytosol_0. P1 P4 bis5 uridyl tetraphosphate uridylohydrolase, no gene assigned. PROTEIN_ASSOCIATION:1A01.fsa_assembly.RAST.CDS.30
- H2O + UTP => PPi + 2 H plus + UMP in the cytosol_0. Uridine triphosphate pyrophosphohydrolase, no gene assigned. PROTEIN_ASSOCIATION:1A01.fsa_assembly.RAST.CDS.1276
- ATP + NH3 + UTP => 2 H plus + ADP + Phosphate + CTP in the cytosol_0. UTP ammonia ligase ADP forming, no gene assigned. PROTEIN_ASSOCIATION:1A01.fsa_assembly.RAST.CDS.1277
- ATP + UDP <=> ADP + UTP in the cytosol_0. ATP UDP phosphotransferase, no gene assigned. PROTEIN_ASSOCIATION:1A01.fsa_assembly.RAST.CDS.4070
- NADH + 2 O2 + 2 NO => H plus + NAD + 2 Nitrate in the cytosol_0. nitric oxide NADPH2 oxygen oxidoreductase, no gene assigned. PROTEIN_ASSOCIATION:1A01.fsa_assembly.RAST.CDS.2592
- ATP + CoA + Acetoacetate => PPi + H plus + AMP + Acetoacetyl CoA in the cytosol_0. Acetoacetate CoA ligase AMP forming, no gene assigned. PROTEIN_ASSOCIATION:(1A01.fsa_assembly.RAST.CDS.3273 or (1A01.fsa_assembly.RAST.CDS.1423 or 1A01.fsa_assembly.RAST.CDS.1665 or 1A01.fsa_assembly.RAST.CDS.4548 or 1A01.fsa_assembly.RAST.CDS.4972))
- ATP + 1 2 Dianteisopentadecanoyl sn glycerol <=> ADP + 1 2 dianteisopentadecanoyl sn glycerol 3 phosphate in the cytosol_0. anteisopentadecanoyl Diacylglycerol kinase, no gene assigned. PROTEIN_ASSOCIATION:1A01.fsa_assembly.RAST.CDS.3484
- ATP + GTP => 2 H plus + AMP + Guanosine 5 triphosphate 3 diphosphate in the cytosol_0. ATP GTP 3 diphosphotransferase, no gene assigned. PROTEIN_ASSOCIATION:(1A01.fsa_assembly.RAST.CDS.1275 or 1A01.fsa_assembly.RAST.CDS.695)
- H2O + Guanosine 5 triphosphate 3 diphosphate => H plus + Phosphate + Guanosine 3 5 bisdiphosphate in the cytosol_0. guanosine 3 diphosphate 5 triphosphate 5 phosphohydrolase, no gene assigned. PROTEIN_ASSOCIATION:1A01.fsa_assembly.RAST.CDS.5058
- H2O + Guanosine 3 5 bisdiphosphate => PPi + GDP in the cytosol_0. guanosine 3 5 bisdiphosphate 3 diphosphohydrolase, no gene assigned. PROTEIN_ASSOCIATION:1A01.fsa_assembly.RAST.CDS.695
- ATP => PPi + H plus + cAMP in the cytosol_0. ATP diphosphate lyase cyclizing 3 5 cyclic AMP forming, no gene assigned. PROTEIN_ASSOCIATION:(1A01.fsa_assembly.RAST.CDS.2530 or 1A01.fsa_assembly.RAST.CDS.5045)
- H2O + 4 Phosphonooxy threonine => Phosphate + 4 Hydroxy L threonine in the cytosol_0. O Phospho 4 hydroxy L threonine phospho lyase adding water, no gene assigned. PROTEIN_ASSOCIATION:1A01.fsa_assembly.RAST.CDS.4877
- H2O + Thiamin => H plus + Toxopyrimidine + 4 Methyl 5 2 hydroxyethyl thiazole in the cytosol_0. Thiamin hydrolase, no gene assigned. PROTEIN_ASSOCIATION:1A01.fsa_assembly.RAST.CDS.2776
- ATP + 4 Methyl 5 2 hydroxyethyl thiazole => H plus + ADP + 4 Methyl 5 2 phosphoethyl thiazole in the cytosol_0. ATP 4 methyl 5 2 hydroxyethyl thiazole 2 phosphotransferase, no gene assigned. PROTEIN_ASSOCIATION:1A01.fsa_assembly.RAST.CDS.2775
- 9 methyl 3 hydroxy decanoyl ACP <=> H2O + 9 methyl trans dec 2 enoyl ACP in the cytosol_0. 9 methyl 3 hydroxy decanoyl ACP hydro lyase, no gene assigned. PROTEIN_ASSOCIATION:1A01.fsa_assembly.RAST.CDS.200
- H2O + 2 Acyl sn glycero 3 phosphoethanolamine tetradec 7 enoyl => H plus + Glycerophosphoethanolamine + tetradecenoate in the cytosol_0. Lysophospholipase L2 2 acylglycerophosphoethanolamine n C14 1, no gene assigned. PROTEIN_ASSOCIATION:(1A01.fsa_assembly.RAST.CDS.878 or 1A01.fsa_assembly.RAST.CDS.4219)
- H2O + NAD => 2 H plus + AMP + Nicotinamide ribonucleotide in the cytosol_0. NAD plus phosphohydrolase, no gene assigned. PROTEIN_ASSOCIATION:1A01.fsa_assembly.RAST.CDS.2286
- H2O + Nicotinamide ribonucleotide => Phosphate + N Ribosylnicotinamide in the cytosol_0. Nicotinamide ribonucleotide phosphohydrolase, no gene assigned. PROTEIN_ASSOCIATION:((1A01.fsa_assembly.RAST.CDS.4465 or 1A01.fsa_assembly.RAST.CDS.4148 or 1A01.fsa_assembly.RAST.CDS.4431 or 1A01.fsa_assembly.RAST.CDS.3567) or 1A01.fsa_assembly.RAST.CDS.1283)
- ATP + Nicotinamide ribonucleotide => PPi + NAD in the cytosol_0. ATP nicotinamide nucleotide adenylyltransferase, no gene assigned. PROTEIN_ASSOCIATION:1A01.fsa_assembly.RAST.CDS.2906
- ATP + CoA + Propionate => ADP + Phosphate + Propionyl CoA in the cytosol_0. Propanoate CoA ligase ADP forming, no gene assigned. PROTEIN_ASSOCIATION:1A01.fsa_assembly.RAST.CDS.2257
- 2 Amino 3 carboxymuconate semialdehyde => H2O + Quinolinate in the cytosol_0. R04293, no gene assigned. PROTEIN_ASSOCIATION:Unknown
- ATP + CoA + fa1 => PPi + AMP + fa1coa in the cytosol_0. FACOAL140ISO, no gene assigned. PROTEIN_ASSOCIATION:(1A01.fsa_assembly.RAST.CDS.1423 or 1A01.fsa_assembly.RAST.CDS.4972 or 1A01.fsa_assembly.RAST.CDS.4548 or 1A01.fsa_assembly.RAST.CDS.1665)
- H2O + CELB => 2 D Glucose in the cytosol_0. cellobiose glucohydrolase, no gene assigned. PROTEIN_ASSOCIATION:1A01.fsa_assembly.RAST.CDS.1191
- H2S + O Acetyl L homoserine => Homocysteine + Acetate in the cytosol_0. O acetyl L homoserine hydrogen sulfide S 3 amino 3 carboxypropyltransferase, no gene assigned. PROTEIN_ASSOCIATION:(1A01.fsa_assembly.RAST.CDS.370 or 1A01.fsa_assembly.RAST.CDS.4963)
- ATP + Pyridoxol => H plus + ADP + Pyridoxine phosphate in the cytosol_0. ATP pyridoxine 5 phosphotransferase, no gene assigned. PROTEIN_ASSOCIATION:1A01.fsa_assembly.RAST.CDS.787
- Pyridoxine phosphate + O2 => H2O2 + Pyridoxal phosphate in the cytosol_0. Pyridoxine 5 phosphate oxygen oxidoreductase, no gene assigned. PROTEIN_ASSOCIATION:1A01.fsa_assembly.RAST.CDS.3309
- H2O + Pyridoxal phosphate => Phosphate + Pyridoxal in the cytosol_0. pyridoxal 5 phosphate phosphohydrolase, no gene assigned. PROTEIN_ASSOCIATION:1A01.fsa_assembly.RAST.CDS.4220
- ATP + Pyridoxal => H plus + ADP + Pyridoxal phosphate in the cytosol_0. ATP pyridoxal 5 phosphotransferase, no gene assigned. PROTEIN_ASSOCIATION:1A01.fsa_assembly.RAST.CDS.787
- ATP + PM => H plus + ADP + Pyridoxamine phosphate in the cytosol_0. ATP pyridoxal 5 phosphotransferase, no gene assigned. PROTEIN_ASSOCIATION:1A01.fsa_assembly.RAST.CDS.787
- H2O + O2 + Pyridoxamine phosphate => NH3 + H2O2 + Pyridoxal phosphate in the cytosol_0. Pyridoxamine 5 phosphate oxygen oxidoreductase deaminating, no gene assigned. PROTEIN_ASSOCIATION:1A01.fsa_assembly.RAST.CDS.3309
- D 3 Hydroxydodecanoyl acp <=> H2O + 2E Dodecenoyl acp in the cytosol_0. 3R 3 Hydroxybutanoyl acyl carrier protein hydro lyase, no gene assigned. PROTEIN_ASSOCIATION:(1A01.fsa_assembly.RAST.CDS.1548 or 1A01.fsa_assembly.RAST.CDS.200)
- ATP + Cbl => Triphosphate + Calomide in the cytosol_0. ATP cobIalamin Co beta adenosyltransferase, no gene assigned. PROTEIN_ASSOCIATION:((1A01.fsa_assembly.RAST.CDS.3327 or 1A01.fsa_assembly.RAST.CDS.1783) or 1A01.fsa_assembly.RAST.CDS.2889)
- H2O + 2 Phosphoglycolate => Phosphate + Glycolate in the cytosol_0. 2 Phosphoglycolate phosphohydrolase, no gene assigned. PROTEIN_ASSOCIATION:1A01.fsa_assembly.RAST.CDS.2378
- H2O + Chitobiose => 2 N Acetyl D glucosamine in the cytosol_0. chitobiose N acetylglucosaminohydrolase, no gene assigned. PROTEIN_ASSOCIATION:(1A01.fsa_assembly.RAST.CDS.1354 or 1A01.fsa_assembly.RAST.CDS.4831 or 1A01.fsa_assembly.RAST.CDS.3385 or 1A01.fsa_assembly.RAST.CDS.3580 or 1A01.fsa_assembly.RAST.CDS.2152)
- NADPH + 2 O2 + 2 NO => H plus + NADP + 2 Nitrate in the cytosol_0. nitric oxide NADPH2 oxygen oxidoreductase, no gene assigned. PROTEIN_ASSOCIATION:1A01.fsa_assembly.RAST.CDS.2592
- H2O + 2 3 Cyclic AMP => H plus + 3 AMP in the cytosol_0. 2 3 Cyclic AMP 3 nucleotidohydrolase, no gene assigned. PROTEIN_ASSOCIATION:1A01.fsa_assembly.RAST.CDS.2451
- H2O + 2 3 Cyclic GMP => H plus + Gp in the cytosol_0. 2 3 Cyclic GMP 3 nucleotidohydrolase, no gene assigned. PROTEIN_ASSOCIATION:1A01.fsa_assembly.RAST.CDS.2451
- H2O + NADP + 4 Aminobutanal => 2 H plus + NADPH + GABA in the cytosol_0. 4 Aminobutyraldehyde NAD plus oxidoreductase, no gene assigned. PROTEIN_ASSOCIATION:(1A01.fsa_assembly.RAST.CDS.3015 or 1A01.fsa_assembly.RAST.CDS.3045 or 1A01.fsa_assembly.RAST.CDS.3417 or 1A01.fsa_assembly.RAST.CDS.2107)
- ATP + CoA + fa11 => PPi + AMP + fa11coa in the cytosol_0. FACOAL170ISO, no gene assigned. PROTEIN_ASSOCIATION:(1A01.fsa_assembly.RAST.CDS.4548 or 1A01.fsa_assembly.RAST.CDS.4972 or 1A01.fsa_assembly.RAST.CDS.1665 or 1A01.fsa_assembly.RAST.CDS.1423)
- H2O + GTP => H plus + Phosphate + GDP in the cytosol_0. GTP phosphohydrolase, no gene assigned. PROTEIN_ASSOCIATION:(1A01.fsa_assembly.RAST.CDS.781 or 1A01.fsa_assembly.RAST.CDS.4326)
- 4 methyl 3 hydroxy hexanoyl ACP <=> H2O + 4 methyl trans hex 2 enoyl ACP in the cytosol_0. 4 methyl 3 hydroxy hexanoyl ACP hydro lyase, no gene assigned. PROTEIN_ASSOCIATION:(1A01.fsa_assembly.RAST.CDS.200 or 1A01.fsa_assembly.RAST.CDS.1548)
- H2O + NAD + 4 Aminobutanal => 2 H plus + NADH + GABA in the cytosol_0. 4 aminobutanal NAD plus 1 oxidoreductase, no gene assigned. PROTEIN_ASSOCIATION:(1A01.fsa_assembly.RAST.CDS.3015 or 1A01.fsa_assembly.RAST.CDS.2107 or 1A01.fsa_assembly.RAST.CDS.3417 or 1A01.fsa_assembly.RAST.CDS.3045)
- H2O + dAMP => Phosphate + Deoxyadenosine in the cytosol_0. 2 Deoxyadenosine 5 monophosphate phosphohydrolase, no gene assigned. PROTEIN_ASSOCIATION:((1A01.fsa_assembly.RAST.CDS.4148 or 1A01.fsa_assembly.RAST.CDS.4431 or 1A01.fsa_assembly.RAST.CDS.3567 or 1A01.fsa_assembly.RAST.CDS.4465) or 1A01.fsa_assembly.RAST.CDS.1283 or (1A01.fsa_assembly.RAST.CDS.4040 or 1A01.fsa_assembly.RAST.CDS.5058))
- ATP + CoA + fa3 => PPi + AMP + fa3coa in the cytosol_0. FACOAL150ISO, no gene assigned. PROTEIN_ASSOCIATION:(1A01.fsa_assembly.RAST.CDS.4972 or 1A01.fsa_assembly.RAST.CDS.4548 or 1A01.fsa_assembly.RAST.CDS.1665 or 1A01.fsa_assembly.RAST.CDS.1423)
- H2O + Stachyose => Galactose + Melitose in the cytosol_0. R03634, no gene assigned. PROTEIN_ASSOCIATION:(1A01.fsa_assembly.RAST.CDS.3429 or 1A01.fsa_assembly.RAST.CDS.1443)
- H2O + Melitose => Galactose + Sucrose in the cytosol_0. Raffinose galactohydrolase, no gene assigned. PROTEIN_ASSOCIATION:(1A01.fsa_assembly.RAST.CDS.1443 or 1A01.fsa_assembly.RAST.CDS.3429)
- D Serine => Pyruvate + NH3 in the cytosol_0. D serine ammonia lyase, no gene assigned. PROTEIN_ASSOCIATION:(1A01.fsa_assembly.RAST.CDS.3378 or 1A01.fsa_assembly.RAST.CDS.1179)
- H2O + GTP => PPi + 2 H plus + GMP in the cytosol_0. GTP diphosphohydrolase diphosphate forming, no gene assigned. PROTEIN_ASSOCIATION:1A01.fsa_assembly.RAST.CDS.1276